blankName (saracardoso/Metabolic_Models): Folate metabolism
Organism: Homo sapiens
62 reactions and 18 genes.

- dihydrobiopterin + H+ + NADH <-> NAD+ + tetrahydrobiopterin in the cytosol. MAR03925 (EC 1.5.1.34), encoded by QDPR. PMID 7317032. KEGG R01793; MetaNetX MNXR107172, MNXR97436.
- folate + NADH <-> dihydrofolate + NAD+ in the cytosol. MAR04654 (EC 1.5.1.3), encoded by DHFR2 or DHFR. PMID 15153070, 1631094, 6882460. KEGG R02235; MetaNetX MNXR97399.
- dihydrofolate + H+ + NADH -> NAD+ + THF in the cytosol. MAR04332 (EC 1.5.1.3), encoded by DHFR2 or DHFR. PMID 15153070, 1631094, 6882460. KEGG R00936; MetaNetX MNXR97402. Closed in the default model.
- formaldehyde + THF -> 5,10-methylene-THF + H2O in the cytosol. MAR03972, no gene assigned. KEGG R09093. Closed in the default model.
- 5,10-methenyl-THF + NADPH <-> 5,10-methylene-THF + NADP+ in the cytosol. MAR04442 (EC 1.5.1.5), encoded by MTHFD1. PMID 12937168, 14597174, 15033905, 16171773, 23838, 3053686, 8218174. KEGG R01220; MetaNetX MNXR101749.
- 5,10-methylene-THF + 2 H+ + NADPH -> 5-methyl-THF + NADP+ in the cytosol. MAR04446 (EC 1.5.1.20), encoded by MTHFR. PMID 7920641. KEGG R01224; MetaNetX MNXR101752. Closed in the default model.
- 5,10-methylene-THF + 2 H+ + NADH -> 5-methyl-THF + NAD+ in the cytosol. MAR04448 (EC 1.5.1.20), encoded by MTHFR. PMID 1119805, 2383427. KEGG R07168; MetaNetX MNXR101751.
- 5,10-methenyl-THF + NADH <-> 5,10-methylene-THF + NAD+ in the cytosol. MAR08144 (EC 1.5.1.5), encoded by MTHFD1. KEGG R01218; MetaNetX MNXR101750.
- dihydrofolate + H+ + NADPH <-> NADP+ + THF in the cytosol. MAR04333 (EC 1.5.1.3), encoded by DHFR2 or DHFR. PMID 15153070, 16171773, 1631094, 6882460, 962851. KEGG R00939; MetaNetX MNXR97401.
- ATP + formate + THF -> 10-formyl-THF + ADP + Pi in the cytosol. MAR04338 (EC 3.5.4.9, 6.3.4.3), encoded by MTHFD1. PMID 12024029, 16171773, 3053686. KEGG R00943; MetaNetX MNXR99672.
- 10-formyl-THF + H2O + NADP+ -> CO2 + H+ + NADPH + THF in the cytosol. MAR04336 (EC 1.5.1.6), encoded by ALDH1L2 or ALDH1L1. PMID 10204077, 12065246, 2733692, 3196754. KEGG R00941; MetaNetX MNXR99670. Closed in the default model.
- 4 ATP + 4 glutamate + THF -> 4 ADP + 4 H+ + pentaglutamyl-folate(THF) + 4 Pi in the cytosol. MAR08108 (EC 6.3.2.17), encoded by FPGS. MetaNetX MNXR99625.
- ATP + glutamate + pentaglutamyl-folate(THF) -> ADP + H+ + hexaglutamyl-folate(THF) + Pi in the cytosol. MAR08109 (EC 6.3.2.17), encoded by FPGS. MetaNetX MNXR99626.
- ATP + glutamate + hexaglutamyl-folate(THF) -> ADP + H+ + heptaglutamyl-folate(THF) + Pi in the cytosol. MAR08110 (EC 6.3.2.17), encoded by FPGS. MetaNetX MNXR99627.
- 10-formyl-THF + H+ <-> 5,10-methenyl-THF + H2O in the cytosol. MAR04503 (EC 3.5.4.9), encoded by MTHFD1. PMID 12937168, 16171773, 3053686. KEGG R01655; MetaNetX MNXR101748.
- 5,10-methenyl-THF + NH3 -> 5-formiminotetrahydrofolate + H+ in the cytosol. MAR03929 (EC 4.3.1.4), encoded by FTCD. PMID 10673422, 10773664, 14697341, 15272307, 7050870. KEGG R02302; MetaNetX MNXR99667. Closed in the default model.
- 10-formyl-THF + 4 ATP + 4 glutamate -> 10-formyl-THF-glu(5) + 4 ADP + 4 H+ + 4 Pi in the cytosol. MAR07908 (EC 6.3.2.17), encoded by FPGS. KEGG R01654; MetaNetX MNXR99631.
- 10-formyl-THF-glu(5) + ATP + glutamate -> 10-formyl-THF-glu(6) + ADP + H+ + Pi in the cytosol. MAR07910 (EC 6.3.2.17), encoded by FPGS. MetaNetX MNXR99632.
- 10-formyl-THF-glu(6) + ATP + glutamate -> 10-formyl-THF-glu(7) + ADP + H+ + Pi in the cytosol. MAR07912 (EC 6.3.2.17), encoded by FPGS. MetaNetX MNXR99624.
- 4 ATP + dihydrofolate + 4 glutamate -> 4 ADP + 4 H+ + pentaglutamyl-folate(DHF) + 4 Pi in the cytosol. MAR08105 (EC 6.3.2.17), encoded by FPGS. MetaNetX MNXR99628.
- ATP + glutamate + pentaglutamyl-folate(DHF) -> ADP + H+ + hexaglutamyl-folate(DHF) + Pi in the cytosol. MAR08106 (EC 6.3.2.17), encoded by FPGS. MetaNetX MNXR99629.
- ATP + glutamate + hexaglutamyl-folate(DHF) -> ADP + H+ + heptaglutamyl-folate(DHF) + Pi in the cytosol. MAR08107 (EC 6.3.2.17), encoded by FPGS. MetaNetX MNXR99630.
- folate + NADPH -> dihydrofolate + NADP+ in the cytosol. MAR04655 (EC 1.5.1.3), encoded by DHFR2 or DHFR. PMID 15153070, 16171773, 1631094, 4396284, 6882460, 962851. KEGG R02236; MetaNetX MNXR97400. Closed in the default model.
- folate + NADPH -> dihydrofolate + NADP+ in the mitochondria. MAR04656 (EC 1.5.1.3), encoded by DHFR2 or DHFR. PMID 15153070, 16171773, 1631094, 4396284, 6882460, 962851. KEGG R02236; MetaNetX MNXR97400. Closed in the default model.
- dihydrofolate + H+ + NADPH <-> NADP+ + THF in the mitochondria. MAR04335 (EC 1.5.1.3), encoded by DHFR2 or DHFR. PMID 15153070, 16171773, 1631094, 6882460, 962851. KEGG R00939; MetaNetX MNXR97401.
- glycine + NAD+ + THF -> 5,10-methylene-THF + CO2 + H+ + NADH + NH3 in the mitochondria. MAR03923 (EC 1.8.1.4, 2.1.2.10), encoded by DLD and GCSH and AMT and GLDC. PMID 7916605. KEGG R01221; MetaNetX MNXR100330.
- 5,10-methenyl-THF + NADPH <-> 5,10-methylene-THF + NADP+ in the mitochondria. MAR04444 (EC 1.5.1.5), encoded by MTHFD2 or MTHFD1 or MTHFD1L. PMID 12937168, 14597174, 15033905, 16171773, 23838, 3053686, 8218174. KEGG R01220; MetaNetX MNXR101749.
- ATP + formate + THF -> 10-formyl-THF + ADP + Pi in the mitochondria. MAR04340 (EC 3.5.4.9, 6.3.4.3), encoded by MTHFD2 or MTHFD1L or MTHFD2L. PMID 12024029, 16171773, 3053686. KEGG R00943; MetaNetX MNXR99672.
- 10-formyl-THF + H+ <-> 5,10-methenyl-THF + H2O in the mitochondria. MAR04505 (EC 3.5.4.9), encoded by MTHFD2 or MTHFD1L or MTHFD2L. PMID 12937168, 16171773, 3053686. KEGG R01655; MetaNetX MNXR101748.
- 5,10-methenyl-THF + NADH -> 5,10-methylene-THF + NAD+ in the mitochondria. MAR04440 (EC 1.5.1.15), encoded by MTHFD2 or MTHFD2L. PMID 12024029, 1392622, 16171773, 3258307, 8218174. KEGG R01218; MetaNetX MNXR101750. Closed in the default model.
- 5,10-methenyl-THF + H2O -> 5-formyl-THF + H+ in the mitochondria. MAR04665 (EC 2.1.2.10), encoded by DLD and GCSH and AMT and GLDC. PMID 7916605. KEGG R02300; MetaNetX MNXR99614.
- 5-formyl-THF + ATP -> 5,10-methenyl-THF + ADP + Pi in the mitochondria. MAR04666 (EC 6.3.3.2), encoded by MTHFS. PMID 12207015, 12764149, 8522195. KEGG R02301; MetaNetX MNXR99668.
- 10-formyl-THF + 4 ATP + 4 glutamate -> 10-formyl-THF-glu(5) + 4 ADP + 4 H+ + 4 Pi in the mitochondria. MAR07909 (EC 6.3.2.17), encoded by FPGS. KEGG R01654; MetaNetX MNXR99631.
- 10-formyl-THF-glu(5) + ATP + glutamate -> 10-formyl-THF-glu(6) + ADP + H+ + Pi in the mitochondria. MAR07911 (EC 6.3.2.17), encoded by FPGS. MetaNetX MNXR99632.
- 10-formyl-THF-glu(6) + ATP + glutamate -> 10-formyl-THF-glu(7) + ADP + H+ + Pi in the mitochondria. MAR07913 (EC 6.3.2.17), encoded by FPGS. MetaNetX MNXR99646.
- 4 ATP + 4 glutamate + THF -> 4 ADP + 4 H+ + pentaglutamyl-folate(THF) + 4 Pi in the mitochondria. MAR08115 (EC 6.3.2.17), encoded by FPGS. MetaNetX MNXR99646.
- ATP + glutamate + pentaglutamyl-folate(THF) -> ADP + H+ + hexaglutamyl-folate(THF) + Pi in the mitochondria. MAR08116 (EC 6.3.2.17), encoded by FPGS. MetaNetX MNXR99626.
- ATP + glutamate + hexaglutamyl-folate(THF) -> ADP + H+ + heptaglutamyl-folate(THF) + Pi in the mitochondria. MAR08117 (EC 6.3.2.17), encoded by FPGS. MetaNetX MNXR99627.
- 4 ATP + dihydrofolate + 4 glutamate -> 4 ADP + 4 H+ + pentaglutamyl-folate(DHF) + 4 Pi in the mitochondria. MAR08112 (EC 6.3.2.17), encoded by FPGS. MetaNetX MNXR99628.
- ATP + glutamate + pentaglutamyl-folate(DHF) -> ADP + H+ + hexaglutamyl-folate(DHF) + Pi in the mitochondria. MAR08113 (EC 6.3.2.17), encoded by FPGS. MetaNetX MNXR99629.
- ATP + glutamate + hexaglutamyl-folate(DHF) -> ADP + H+ + heptaglutamyl-folate(DHF) + Pi in the mitochondria. MAR08114 (EC 6.3.2.17), encoded by FPGS. MetaNetX MNXR99630.
- 5-formyl-THF + glutamate -> H+ + THF + N-formyl-L-glutamate in the cytosol. MAR09726 (EC 2.1.2.5), encoded by FTCD. KEGG R03189; MetaNetX MNXR100282. Closed in the default model.
- 10-formyl-THF-glu(7) + H2O -> 10-formyl-THF-glu(6) + glutamate in the extracellular. MAR07922 (EC 3.4.19.9), encoded by GGH.
- 10-formyl-THF-glu(6) + H2O -> 10-formyl-THF-glu(5) + glutamate in the extracellular. MAR07921 (EC 3.4.19.9), encoded by GGH.
- 10-formyl-THF-glu(5) + 4 H2O -> 10-formyl-THF + 4 glutamate in the extracellular. MAR07920 (EC 3.4.19.9), encoded by GGH.
- 10-formyl-THF-glu(7) + H2O -> 10-formyl-THF-glu(6) + glutamate in the lysosome. MAR07925 (EC 3.4.19.9), encoded by GGH.
- 10-formyl-THF-glu(6) + H2O -> 10-formyl-THF-glu(5) + glutamate in the lysosome. MAR07919 (EC 3.4.19.9), encoded by GGH.
- 10-formyl-THF-glu(5) + 4 H2O -> 10-formyl-THF + 4 glutamate in the lysosome. MAR07916 (EC 3.4.19.9), encoded by GGH.
- H2O + heptaglutamyl-folate(DHF) -> glutamate + hexaglutamyl-folate(DHF) in the extracellular. MAR08139 (EC 3.4.19.9), encoded by GGH.
- H2O + hexaglutamyl-folate(DHF) -> glutamate + pentaglutamyl-folate(DHF) in the extracellular. MAR08135 (EC 3.4.19.9), encoded by GGH.
- 4 H2O + pentaglutamyl-folate(DHF) -> dihydrofolate + 4 glutamate in the extracellular. MAR08129 (EC 3.4.19.9), encoded by GGH.
- H2O + heptaglutamyl-folate(DHF) -> glutamate + hexaglutamyl-folate(DHF) in the lysosome. MAR08140 (EC 3.4.19.9), encoded by GGH.
- H2O + hexaglutamyl-folate(DHF) -> glutamate + pentaglutamyl-folate(DHF) in the lysosome. MAR08136 (EC 3.4.19.9), encoded by GGH.
- 4 H2O + pentaglutamyl-folate(DHF) -> dihydrofolate + 4 glutamate in the lysosome. MAR08130 (EC 3.4.19.9), encoded by GGH.
- H2O + heptaglutamyl-folate(THF) -> glutamate + hexaglutamyl-folate(THF) in the extracellular. MAR08141 (EC 3.4.19.9), encoded by GGH.
- H2O + hexaglutamyl-folate(THF) -> glutamate + pentaglutamyl-folate(THF) in the extracellular. MAR08137 (EC 3.4.19.9), encoded by GGH.
- 4 H2O + pentaglutamyl-folate(THF) -> 4 glutamate + THF in the extracellular. MAR08132 (EC 3.4.19.9), encoded by GGH. KEGG R04242.
- H2O + heptaglutamyl-folate(THF) -> glutamate + hexaglutamyl-folate(THF) in the lysosome. MAR08142 (EC 3.4.19.9), encoded by GGH.
- H2O + hexaglutamyl-folate(THF) -> glutamate + pentaglutamyl-folate(THF) in the lysosome. MAR08138 (EC 3.4.19.9), encoded by GGH.
- 4 H2O + pentaglutamyl-folate(THF) -> 4 glutamate + THF in the lysosome. MAR08133 (EC 3.4.19.9), encoded by GGH. KEGG R04242.
- 5-formyl-THF + ATP -> 5,10-methenyl-THF + ADP + Pi in the cytosol. MAR08143 (EC 6.3.3.2), encoded by MTHFS. KEGG R02301; MetaNetX MNXR99672.
- formate + NAD+ -> CO2 + NADH in the cytosol. MAR08758 (EC 1.5.1.6), encoded by ALDH1L2 or ALDH1L1. Rhea 15986, 15985; KEGG R00519; MetaNetX MNXR99501. Closed in the default model.